# Inositol phosphate metabolism - Methanothermobacter sp. CaT2
KEGG pathway metc00562
Organism: Methanothermobacter sp. CaT2 (Prokaryotes > Archaea > Methanobacteriota > Methanothermobacter)
The steps and any description are KEGG's general ones. This genome's genes are matched to them by orthology.
Class: Metabolism > Carbohydrate metabolism

Reactions:
- 1D-myo-Inositol 3-phosphate => myo-Inositol. 1D-myo-Inositol 3-phosphate + H2O <=> myo-Inositol + Orthophosphate (R01187, EC 3.1.3.25). Catalysed by myo-inositol-1(or 4)-monophosphatase: MTCT_0789.
- Inositol 1-phosphate => myo-Inositol. Inositol 1-phosphate + H2O <=> myo-Inositol + Orthophosphate (R01185, EC 3.1.3.25). Catalysed by myo-inositol-1(or 4)-monophosphatase: MTCT_0789.
- Glycerone phosphate => D-Glyceraldehyde 3-phosphate. D-Glyceraldehyde 3-phosphate <=> Glycerone phosphate (R01015, EC 5.3.1.1). Catalysed by triosephosphate isomerase (TIM): MTCT_0949.
- myo-Inositol 4-phosphate => myo-Inositol. myo-Inositol 4-phosphate + H2O <=> myo-Inositol + Orthophosphate (R01186, EC 3.1.3.25). Catalysed by myo-inositol-1(or 4)-monophosphatase: MTCT_0789.
- D-Glucose 6-phosphate <=> 1D-myo-Inositol 3-phosphate (R07324, EC 5.5.1.4). Catalysed by myo-inositol-1-phosphate synthase: MTCT_0999.
